C_beijerinckii_13821 (DriesClose/Validation-PaRMMoSaHN): pyruvate fermentation to ethanol I
Organism: an organism or community that the file does not name
19 reactions and 14 genes.

reaction | equation | compartment | EC | gene rule | PMID
rxn00157_c0: Acetyl-CoA:formate C-acetyltransferase | Pyruvate + CoA => Formate + Acetyl-CoA | cytosol | 2.3.1.54 | EGBHEG_18535 or EGBHEG_18545 or EGBHEG_26235 | -
rxn00543_c0: Ethanol:NAD+ oxidoreductase | NAD + Ethanol <=> H+ + NADH + Acetaldehyde | cytosol | 1.1.1.1 | EGBHEG_21390 or EGBHEG_23635 | -
rxn00763_c0: Glycerol:NAD+ oxidoreductase | NAD + Glycerol <=> H+ + NADH + D-Glyceraldehyde | cytosol | 1.1.1.1 | EGBHEG_13255 or EGBHEG_14870 or EGBHEG_21390 or EGBHEG_23635 | -
rxn01530_c0: Retinol:NAD+ oxidoreductase | NAD + Retinol <=> H+ + NADH + Retinal | cytosol | 1.1.1.1 | EGBHEG_14345 or EGBHEG_21390 or EGBHEG_23635 | -
rxn01710_c0: Propane-1,3-diol:NAD+ 1-oxidoreductase | H+ + NADH + Propanal <=> NAD + Optal | cytosol | 1.1.1.1 | EGBHEG_00960 or EGBHEG_02120 or EGBHEG_03285 or EGBHEG_09470 or EGBHEG_12345 or EGBHEG_21390 or EGBHEG_22150 or EGBHEG_23635 | -
rxn01902_c0: Phenylethylalcohol:NAD+ oxidoreductase | NAD + 2-phenylethanol <=> H+ + NADH + alpha-Tolualdehyde | cytosol | 1.1.1.1 | EGBHEG_21390 or EGBHEG_23635 | -
rxn02996_c0: 4-Hydroxyphenylethanol:NAD+ oxidoreductase | NAD + Tyrosol <=> H+ + NADH + 4-Hydroxyphenylacetaldehyde | cytosol | 1.1.1.1 | EGBHEG_21390 or EGBHEG_23635 | -
rxn03282_c0: rxn03282 | NAD + 5beta-Cholestane-3alpha,7alpha,26-triol <=> H+ + NADH + 3alpha,7alpha-Dihydroxy-5beta-cholestan-26-al | cytosol | 1.1.1.1 | EGBHEG_21390 or EGBHEG_23635 | -
rxn03333_c0: 3,4-Dihydroxyphenylethyleneglycol:NAD+ oxidoreductase | NAD + 3,4-Dihydroxyphenylethyleneglycol <=> H+ + NADH + 3,4-Dihydroxymandelaldehyde | cytosol | 1.1.1.1 | EGBHEG_21390 or EGBHEG_23635 | -
rxn03955_c0: 3-Methylbutanol:NAD(P) oxidoreductase | NAD + Isoamyl alcohol <=> H+ + NADH + 3-Methylbutanal | cytosol | 1.1.1.1 | EGBHEG_21390 or EGBHEG_23635 | -
rxn04726_c0: 1-hydroxymethylnaphthalene:NAD+ oxidoreductase | NAD + 1-Naphthalenemethanol <=> H+ + NADH + 1-Naphthaldehyde | cytosol | 1.1.1.1 | EGBHEG_21390 or EGBHEG_23635 | -
rxn04736_c0: (2-naphthyl)methanol:NAD+ oxidoreductase | NAD + (2-Naphthyl)methanol <=> H+ + NADH + 2-Naphthaldehyde | cytosol | 1.1.1.1 | EGBHEG_21390 or EGBHEG_23635 | -
rxn04794_c0: propanoyl-CoA:formate C-propanoyltransferase | CoA + 2-Oxobutyrate => Formate + Propionyl-CoA | cytosol | 2.3.1.54 | EGBHEG_18535 or EGBHEG_18545 or EGBHEG_26235 | -
rxn04908_c0: Trichloroethanol:NAD+ oxidoreductase | H+ + NADH + Chloral hydrate => H2O + NAD + Trichloroethanol | cytosol | 1.1.1.1 | EGBHEG_21390 or EGBHEG_23635 | -
rxn11809_c0: alcophosphamide:NAD+ oxidoreductase | H+ + NADH + Aldophosphamide <=> NAD + Alcophosphamide | cytosol | 1.1.1.1 | EGBHEG_21390 or EGBHEG_23635 | -
rxn11834_c0: 2-phenyl-1,3-propanediol monocarbamate:NAD+ oxidoreductase | NAD + 2-Phenyl-1,3-propanediol monocarbamate <=> H+ + NADH + 3-Carbamoyl-2-phenylpropionaldehyde | cytosol | 1.1.1.1 | EGBHEG_21390 or EGBHEG_23635 | -
rxn11838_c0: 4-hydroxy-5-phenyltetrahydro-1,3-oxazin-2-one:NAD+ oxidoreductase | NAD + 4-Hydroxy-5-phenyltetrahydro-1,3-oxazin-2-one <=> H+ + NADH + 5-Phenyl-1,3-oxazinane-2,4-dione | cytosol | 1.1.1.1 | EGBHEG_21390 or EGBHEG_23635 | -
rxn14054_c0: trans-3-Chloro-2-propene-1-ol:NAD+ oxidoreductase | NAD + trans-3-Chloro-2-propene-1-ol <=> H+ + NADH + 3-Chloroallyl aldehyde | cytosol | 1.1.1.1 | EGBHEG_21390 or EGBHEG_23635 | -
rxn14089_c0: cis-3-Chloro-2-propene-1-ol:NAD+ oxidoreductase | NAD + cis-3-Chloro-2-propene-1-ol <=> H+ + NADH + cis-3-Chloroallyl aldehyde | cytosol | 1.1.1.1 | EGBHEG_21390 or EGBHEG_23635 | -

Genes: EGBHEG_18535, EGBHEG_18545, EGBHEG_26235, EGBHEG_21390, EGBHEG_23635, EGBHEG_13255, EGBHEG_14870, EGBHEG_14345, EGBHEG_00960, EGBHEG_02120, EGBHEG_03285, EGBHEG_09470, EGBHEG_12345, EGBHEG_22150